Path2Models BMID000000142452: Ascorbate and aldarate metabolism
Organism: Paenibacillus mucilaginosus K02
3 reactions and 4 genes.
The model assigns no subsystems; reactions are grouped by the KEGG pathway of their KEGG reaction, so a group may be only a fragment of its pathway. Arrows are two-way because the pipeline did not curate directions.

1. L-ribulose-5-phosphate 4-epimerase (MNXR4588_i), EC 5.1.3.4
   D-xylulose 5-phosphate(2-) ⇌ L-ribulose 5-phosphate(2-)  (intracellular)
   Genes: B2K_09165
   KEGG R05850

2. UDP-glucose:NAD+ 6-oxidoreductase (MNXR24865_i), EC 1.1.1.22
   H2O + UDP-D-glucose(2-) + 2 NAD(+) ⇌ 3 H(+) + 2 NADH(2-) + UDP-alpha-D-glucuronate(3-)  (intracellular)
   Genes: B2K_04305 or B2K_32090
   KEGG R00286

3. L-galactose:NAD+ 1-oxidoreductase (MNXR26808_i), EC 1.1.1.122, 1.1.1.316
   H(+) + NADH(2-) + L-galactono-1,4-lactone ⇌ L-galactopyranose + NAD(+)  (intracellular)
   Genes: B2K_20970
   KEGG R07675